A KEGG organism pathway
Organism: Staphylococcus aureus subsp. aureus COL (MRSA) (Prokaryotes > Bacteria > Bacilli > Staphylococcus)
Genes are placed on KEGG's reference pathway by orthology. The organism may not use every step.

[Reactions]
Catechol => 2-Hydroxymuconate semialdehyde. Catechol + Oxygen <=> 2-Hydroxymuconate semialdehyde (R00816, EC 1.13.11.2). Catalysed by catechol 2,3-dioxygenase: SACOL1207, SACOL2533.
2-Hydroxymuconate <=> gamma-Oxalocrotonate (R03966, EC 5.3.2.6). Catalysed by 4-oxalocrotonate tautomerase: dmpI (SACOL1399).
Acetaldehyde => Acetyl-CoA. Acetaldehyde + CoA + NAD+ <=> Acetyl-CoA + NADH + H+ (R00228, EC 1.2.1.10). Catalysed by acetaldehyde dehydrogenase / alcohol dehydrogenase: SACOL0135.
4-Methylcatechol => 2-Hydroxy-5-methyl-cis,cis-muconic semialdehyde. 4-Methylcatechol + Oxygen <=> 2-Hydroxy-5-methyl-cis,cis-muconic semialdehyde (R05295, EC 1.13.11.2). Catalysed by catechol 2,3-dioxygenase: SACOL1207, SACOL2533.
2-Hydroxy-5-methyl-cis,cis-muconate <=> 2-Oxo-5-methyl-cis-muconate (R05389, EC 5.3.2.6). Catalysed by 4-oxalocrotonate tautomerase: dmpI.
2,3-Dihydroxytoluene => 2-Hydroxy-6-keto-2,4-heptadienoate. 2,3-Dihydroxytoluene + Oxygen <=> 2-Hydroxy-6-keto-2,4-heptadienoate (R04089, EC 1.13.11.2). Catalysed by catechol 2,3-dioxygenase: SACOL1207, SACOL2533.
3-Vinylcatechol => 2-Hydroxy-6-oxoocta-2,4,7-trienoate. 3-Vinylcatechol + Oxygen <=> 2-Hydroxy-6-oxoocta-2,4,7-trienoate (R05404, EC 1.13.11.2). Catalysed by catechol 2,3-dioxygenase: SACOL1207, SACOL2533.
1-Hydroxymethylnaphthalene => 1-Naphthaldehyde. 1-Hydroxymethylnaphthalene + NAD+ <=> 1-Naphthaldehyde + NADH + H+ (R06917, EC 1.1.1.1). Catalysed by acetaldehyde dehydrogenase / alcohol dehydrogenase: SACOL0135; alcohol dehydrogenase, propanol-preferring: SACOL0660.
(2-Naphthyl)methanol => 2-Naphthaldehyde. (2-Naphthyl)methanol + NAD+ <=> 2-Naphthaldehyde + NADH + H+ (R06927, EC 1.1.1.1). Catalysed by acetaldehyde dehydrogenase / alcohol dehydrogenase: SACOL0135; alcohol dehydrogenase, propanol-preferring: SACOL0660.

This pathway is Degradation of aromatic compounds - Staphylococcus aureus subsp. aureus COL (MRSA).
KEGG pathway sac01220
Class: Pathway map

Microorganisms are known to be capable of degrading diverse chemical substances including man-made chemicals in the environment that are mostly aromatic compounds. This diagram illustrates combination patterns of reaction modules for biodegradation of aromatic compounds, consisting of three main types of ring dihydroxylation modules, followed by meta- or ortho-cleavage modules, together with an optional preprocessing module for converting methyl group to carboxyl group on the aromatic ring.
